One subsystem of Allomuricauda_algicola (AuReMe/HoloInteract), a genome-scale metabolic model of Flagellimonas algicola: 3 reactions and 3 genes.

1. NADP-dependent malic enzyme
   (S)-malate + NADP+ -> pyruvate + CO2 + NADPH  (cytosol)
   Genes: FGG15_RS09115

2. phosphoenolpyruvate carboxylase
   phosphoenolpyruvate + hydrogencarbonate -> phosphate + oxaloacetate  (cytosol)
   Genes: FGG15_RS19305

3. carbonate dehydratase
   hydrogencarbonate + H+ <-> CO2 + H2O  (cytosol)
   Genes: FGG15_RS13790

Genes: FGG15_RS09115, FGG15_RS19305, FGG15_RS13790

Subsystem: C4 photosynthetic carbon assimilation cycle, NADP-ME type